# Pantothenate and CoA biosynthesis - Mycobacterium tuberculosis RGTB423
KEGG pathway mti00770
Organism: Mycobacterium tuberculosis RGTB423 (Prokaryotes > Bacteria > Actinomycetota > Mycobacterium)
Projected from a reference pathway through KEGG orthologs, so not all of it need apply to this organism.
Only part of this genome's gene assignments is listed here.
Class: Metabolism > Metabolism of cofactors and vitamins

Pantothenate biosynthesis, valine/L-aspartate => pantothenate (module M00119, complete in this genome)
(1) L-Valine <=> 3-Methyl-2-oxobutanoic acid. L-Valine + 2-Oxoglutarate <=> 3-Methyl-2-oxobutanoic acid + L-Glutamate (R01214, EC 2.6.1.42). Catalysed by branched-chain amino acid aminotransferase: MRGA423_13745.
(2) 3-Methyl-2-oxobutanoic acid => 2-Dehydropantoate. 5,10-Methylenetetrahydrofolate + 3-Methyl-2-oxobutanoic acid + H2O <=> Tetrahydrofolate + 2-Dehydropantoate (R01226, EC 2.1.2.11). Catalysed by 3-methyl-2-oxobutanoate hydroxymethyltransferase: panB (MRGA423_13855).
(3) 2-Dehydropantoate <=> (R)-Pantoate. (R)-Pantoate + NADP+ <=> 2-Dehydropantoate + NADPH + H+ (R02472, EC 1.1.1.169). Catalysed by 2-dehydropantoate 2-reductase: MRGA423_16100.
(4) New starting compound: L-Aspartate => beta-Alanine. L-Aspartate <=> beta-Alanine + CO2 (R00489, EC 4.1.1.11). Catalysed by aspartate 1-decarboxylase: MRGA423_22760.
(5) (R)-Pantoate + beta-Alanine => Pantothenate. ATP + (R)-Pantoate + beta-Alanine <=> AMP + Diphosphate + Pantothenate (R02473, EC 6.3.2.1). Catalysed by pantoate--beta-alanine ligase: panC (MRGA423_22765).

Coenzyme A biosynthesis, pantothenate => CoA (module M00120, complete in this genome)
(1) Pantothenate => D-4'-Phosphopantothenate. ATP + Pantothenate <=> ADP + D-4'-Phosphopantothenate (R03018, EC 2.7.1.33). Catalysed by type I pantothenate kinase: MRGA423_06840; type III pantothenate kinase: MRGA423_22755.
(2) D-4'-Phosphopantothenate => (R)-4'-Phosphopantothenoyl-L-cysteine. CTP + D-4'-Phosphopantothenate + L-Cysteine <=> CMP + Diphosphate + (R)-4'-Phosphopantothenoyl-L-cysteine (R04231, EC 6.3.2.5). Catalysed by phosphopantothenoylcysteine decarboxylase / phosphopantothenate---cysteine ligase: MRGA423_08715.
(3) (R)-4'-Phosphopantothenoyl-L-cysteine => Pantetheine 4'-phosphate. (R)-4'-Phosphopantothenoyl-L-cysteine <=> Pantetheine 4'-phosphate + CO2 (R03269, EC 4.1.1.36). Catalysed by phosphopantothenoylcysteine decarboxylase / phosphopantothenate---cysteine ligase: MRGA423_08715.
(4) Pantetheine 4'-phosphate <=> Dephospho-CoA. ATP + Pantetheine 4'-phosphate <=> Diphosphate + Dephospho-CoA (R03035, EC 2.7.7.3). Catalysed by pantetheine-phosphate adenylyltransferase: coaD (MRGA423_18425).
(5) Dephospho-CoA => CoA. ATP + Dephospho-CoA <=> ADP + CoA (R00130, EC 2.7.1.24). Catalysed by dephospho-CoA kinase: coaE (MRGA423_10180).

Further reactions
  3-Aminopropanal => beta-Alanine. 3-Aminopropanal + NAD+ + H2O <=> beta-Alanine + NADH + H+ (R00904, EC 1.2.1.3). Catalysed by aldehyde dehydrogenase (NAD+): MRGA423_00945, MRGA423_04795.
  Pantetheine 4'-phosphate <=> Dephospho-CoA. Dephospho-CoA + H2O <=> Pantetheine 4'-phosphate + AMP (R03036, EC 3.6.1.9). Catalysed by nucleoside triphosphate diphosphatase: MRGA423_06360.
  CoA + Apo-[acyl-carrier protein] => Acyl-carrier protein + Adenosine 3',5'-bisphosphate. CoA + Apo-[acyl-carrier protein] <=> Adenosine 3',5'-bisphosphate + Acyl-carrier protein (R01625, EC 2.7.8.7). Catalysed by holo-[acyl-carrier protein] synthase: acpS (MRGA423_15785); enterobactin synthetase component D / holo-[acyl-carrier protein] synthase: MRGA423_17330.
  Acyl-carrier protein => Pantetheine 4'-phosphate + Apo-[acyl-carrier protein]. Acyl-carrier protein + H2O <=> Pantetheine 4'-phosphate + Apo-[acyl-carrier protein] (R01623, EC 3.1.4.14). Catalysed by [acyl-carrier-protein] phosphodiesterase: MRGA423_17335.
  Pyruvate => (S)-2-Acetolactate. (S)-2-Acetolactate + CO2 <=> 2 Pyruvate (R00226, EC 2.2.1.6). Catalysed by acetolactate synthase I/II/III large subunit: MRGA423_22125; acetolactate synthase I/III small subunit: ilvH (MRGA423_18670).
  (S)-2-Acetolactate => (R)-2,3-Dihydroxy-3-methylbutanoate. (R)-2,3-Dihydroxy-3-methylbutanoate + NADP+ <=> (S)-2-Acetolactate + NADPH + H+ (R04439, EC 1.1.1.86). Catalysed by ketol-acid reductoisomerase: MRGA423_18665.
  (R)-2,3-Dihydroxy-3-methylbutanoate => 3-Methyl-2-oxobutanoic acid. (R)-2,3-Dihydroxy-3-methylbutanoate <=> 3-Methyl-2-oxobutanoic acid + H2O (R04441, EC 4.2.1.9). Catalysed by dihydroxy-acid dehydratase: MRGA423_01215.
  Pantetheine => Pantetheine 4'-phosphate. ATP + Pantetheine <=> ADP + Pantetheine 4'-phosphate (R02971, EC 2.7.1.33). Catalysed by type I pantothenate kinase: MRGA423_06840; type III pantothenate kinase: MRGA423_22755.
  N-((R)-Pantothenoyl)-L-cysteine => (R)-4'-Phosphopantothenoyl-L-cysteine. ATP + N-((R)-Pantothenoyl)-L-cysteine <=> ADP + (R)-4'-Phosphopantothenoyl-L-cysteine (R04391, EC 2.7.1.33). Catalysed by type I pantothenate kinase: MRGA423_06840; type III pantothenate kinase: MRGA423_22755.

Modules complete in this genome
  Valine/isoleucine biosynthesis, pyruvate => valine / 2-oxobutanoate => isoleucine (M00019)
  Pantothenate biosynthesis, valine/L-aspartate => pantothenate (M00119)
  Coenzyme A biosynthesis, pantothenate => CoA (M00120)
